Cardiolipin Biosynthesis CL(14:0/20:2(11Z,14Z)/18:1(9Z)/20:4(5Z,8Z,11Z,14Z)) (SMP0201727)

Organism: Homo sapiens
Category: Metabolic

Summary:
Cardiolipin (CL) is an important component of the inner mitochondrial membrane where it constitutes about 20% of the total lipid composition. It is essential for the optimal function of numerous enzymes that are involved in mitochondrial energy metabolism (Wikipedia). Cardiolipin biosynthesis occurs mainly in the mitochondria, but there also exists an alternative synthesis route for CDP-diacylglycerol that takes place in the endoplasmic reticulum. This second route may supplement this pathway. All membrane-localized enzymes are coloured dark green in the image. First, dihydroxyacetone phosphate (or glycerone phosphate) from glycolysis is used by the cytosolic enzyme glycerol-3-phosphate dehydrogenase [NAD(+)] to synthesize sn-glycerol 3-phosphate. Second, the mitochondrial outer membrane enzyme glycerol-3-phosphate acyltransferase esterifies an acyl-group to the sn-1 position of sn-glycerol 3-phosphate to form 1-acyl-sn-glycerol 3-phosphate (lysophosphatidic acid or LPA). Third, the enzyme 1-acyl-sn-glycerol-3-phosphate acyltransferase converts LPA into phosphatidic acid (PA or 1,2-diacyl-sn-glycerol 3-phosphate) by esterifying an acyl-group to the sn-2 position of the glycerol backbone. PA is then transferred to the inner mitochondrial membrane to continue cardiolipin synthesis. Fourth, magnesium-dependent phosphatidate cytidylyltransferase catalyzes the conversion of PA into CDP-diacylglycerol. Fifth, CDP-diacylglycerol--glycerol-3-phosphate 3-phosphatidyltransferase synthesizes phosphatidylglycerophosphate (PGP). Sixth, phosphatidylglycerophosphatase and protein-tyrosine phosphatase dephosphorylates PGP to form phosphatidylglycerol (PG). Last, cardiolipin synthase catalyzes the synthesis of cardiolipin by transferring a phosphatidyl group from a second CDP-diacylglycerol to PG. It requires a divalent metal cation cofactor.

Reactions among these elements:
1. Dihydroxyacetone phosphate + NADH => Glycerol 3-phosphate + NAD; catalyst: Glycerol-3-phosphate dehydrogenase [NAD(+)], cytoplasmic (GPD1)
2. Tetradecanoyl-CoA  + Glycerol 3-phosphate => Coenzyme A + LysoPA(14:0/0:0); catalyst: Glycerol-3-phosphate acyltransferase (GPAM), glycerol-3-phosphate acyltransferase
3. LysoPA(14:0/0:0) + Eicosadienoyl-CoA => Coenzyme A + PA(14:0/20:2(11Z,14Z)); catalyst: 1-Acyl-sn-glycerol-3-phosphate acyltransferase epsilon

Proteins:
Glycerol-3-phosphate dehydrogenase [NAD(+)], cytoplasmic (GPD1, P21695); 1-Acyl-sn-glycerol-3-phosphate acyltransferase epsilon (AGPAT5, Q9NUQ2); Phosphatidate cytidylyltransferase 2 (CDS2, O95674); CDP-diacylglycerol--glycerol-3-phosphate 3-phosphatidyltransferase, mitochondrial (PGS1, Q32NB8); Phosphatidylglycerophosphatase and protein-tyrosine phosphatase 1 (PTPMT1, Q8WUK0); Cardiolipin synthase (CRLS1, Q9UJA2); Glycerol-3-phosphate acyltransferase

Genes in the diagram:
GPAM

Metabolites:
CDP-DG(18:1(9Z)/20:4(5Z,8Z,11Z,14Z)); Coenzyme A; Cytidine monophosphate; Cytidine triphosphate; Dihydroxyacetone phosphate; Eicosadienoyl-CoA; Glycerol 3-phosphate; Hydrogen Ion; LysoPA(14:0/0:0); NAD; NADH; PA(14:0/20:2(11Z,14Z)); PG(16:0/16:0); Phosphate; Pyrophosphate; Tetradecanoyl-CoA ; Water

References:
PMID 16678169, PMID 21173190, PMID 22409430, PMID 18238778, PMID 16460752, PMID 24549054, PMID 7772607, PMID 14702039, PMID 17974005